Polyketide sugar unit biosynthesis in Clostridium cellulovorans (strain ATCC 35296 / DSM 3052 / OCM 3 / 743B)
Subsystem of Path2Models BMID000000141134, a genome-scale metabolic model of Clostridium cellulovorans (strain ATCC 35296 / DSM 3052 / OCM 3 / 743B). It holds 5 reactions and 9 genes.
The model assigns no subsystems; reactions are grouped by the KEGG pathway of their KEGG reaction, so a group may be only a fragment of its pathway. Arrows are two-way because the pipeline did not curate directions.

1. dTDP-6-deoxy-L-talose:NADP+ 4-oxidoreductase, EC 1.1.1.133, 1.1.1.134
   H(+) + dTDP-4-dehydro-6-deoxy-L-mannose(2-) + NADPH <=> NADP(+) + dTDP-6-deoxy-beta-L-mannose  (intracellular)
   Genes: Clocel_2115 or MetaCyc_GIXD_2180_MONOMER

2. dTDP-4-dehydro-6-deoxy-D-glucose 3,5-epimerase, EC 5.1.3.13
   dTDP-4-dehydro-6-deoxy-L-mannose(2-) <=> dTDP-4-dehydro-6-deoxy-alpha-D-glucose  (intracellular)
   Genes: Clocel_3023 or MetaCyc_GIXD_3106_MONOMER

3. dTDPglucose 4,6-hydro-lyase, EC 4.2.1.46
   H2O + dTDP-4-dehydro-6-deoxy-alpha-D-glucose <=> dTDP-alpha-D-glucose  (intracellular)
   Genes: Clocel_3024 or MetaCyc_GIXD_3107_MONOMER

4. dTTP:alpha-D-glucose-1-phosphate thymidylyltransferase, EC 2.7.7.24, 2.7.7.33
   H(+) + diphosphate(3-) + dTDP-alpha-D-glucose <=> H(+) + dTTP(3-) + alpha-D-glucose 1-phosphate(2-)  (intracellular)
   Genes: Clocel_3025 or MetaCyc_GIXD_3108_MONOMER

5. dTDP-4-amino-4,6-dideoxy-D-glucose:2-oxoglutarate aminotransferase, EC 2.6.1.33, 2.6.1.59
   dTDP-4-amino-4,6-dideoxy-D-glucose(1-) + 2-oxoglutarate <=> dTDP-4-dehydro-6-deoxy-alpha-D-glucose + L-glutamate  (intracellular)
   Genes: MetaCyc_GIXD_4408_MONOMER